CoA synthesis in an organism or community that the file does not name
Subsystem of panAcinetobacter (opencobra/cobratoolbox), a genome-scale metabolic model of an organism or community that the file does not name. It holds 11 reactions and 9 genes.

1. acyl-carrier protein synthase, EC 2.7.8.7
   apoprotein + CoA => acyl carrier protein + H+ + adenosine 3,5-bismonophosphate(4-)  (cytosol)
   Genes: unknown gene

2. 2 dehydropantoate formaldehyde lyase 3 methyl 2 oxobutanoate forming
   2-Dehydropantoate <=> 3-methyl-2-oxobutanoate + formaldehyde  (cytosol)
   Genes: g.1744.peg.1005

3. 3-methyl-2-oxobutanoate hydroxymethyltransferase, EC 2.1.2.11
   3-methyl-2-oxobutanoate + H2O + 5,10-Methylenetetrahydrofolate => 2-Dehydropantoate + 5,6,7,8-Tetrahydrofolate  (cytosol)
   Genes: 480119.5.peg.673

4. 2 dehydropantoate 2 reductase
   2-Dehydropantoate + H+ + NADPH <=> NADP+ + (R)-Pantoate  (cytosol)
   Genes: g.1744.peg.3706

5. pantothenate synthase, EC 6.3.2.1
   beta-alanine + ATP + (R)-Pantoate => AMP + H+ + (R)-Pantothenate + Diphosphate  (cytosol)
   Genes: 480119.5.peg.674

6. Pantothenate Kinase, EC 2.7.1.33
   ATP + (R)-Pantothenate => D-4-Phosphopantothenate + ADP + H+  (cytosol)
   Genes: 480119.5.peg.824

7. Phosphopantothenate-Cysteine Ligase, EC 6.3.2, 6.3.2.5
   D-4-Phosphopantothenate + ATP + L-cysteine => N-((R)-4-Phosphopantothenoyl)-L-cysteine + AMP + H+ + Diphosphate  (cytosol)
   Genes: 480119.5.peg.3286

8. Phosphopantothenoylcysteine Decarboxylase, EC 4.1.1.36
   N-((R)-4-Phosphopantothenoyl)-L-cysteine + H+ => CO2 + Pantetheine 4-phosphate  (cytosol)
   Genes: 480119.5.peg.3286

9. Phosphopantetheine Adenylyltransferase (Ec 2.7.7.3)
   ATP + H+ + Pantetheine 4-phosphate => Dephospho-CoA + Diphosphate  (cytosol)
   Genes: 480119.5.peg.872

10. Dephospho Coenzyme A Kinase, EC 2.7.1.24
   ATP + Dephospho-CoA => ADP + CoA + H+  (cytosol)
   Genes: 480119.5.peg.404

11. (R)-4-Phosphopantothenate:L-Cysteine Ligase Ec:6.3.2.5
   D-4-Phosphopantothenate + CTP + L-cysteine => N-((R)-4-Phosphopantothenoyl)-L-cysteine + CMP + H+ + Diphosphate  (cytosol)
   Genes: g.1744.peg.2579

Genes: g.1744.peg.1005, 480119.5.peg.404, g.1744.peg.3706, 480119.5.peg.673, 480119.5.peg.674, 480119.5.peg.824, 480119.5.peg.3286, 480119.5.peg.872, g.1744.peg.2579